One subsystem of 28118.0 (lanl/friendlyNets), a genome-scale metabolic model of Odoribacter splanchnicus: 14 reactions and 13 genes.
The model file names no subsystems; reactions are grouped by the subsystem or pathway that their identifiers have in BiGG, VMH, KEGG or MetaCyc, so a group may be only a fragment of its pathway.

reaction | equation | compartment | EC | gene rule | PMID
5-Amino-2-oxopentanoate:2-oxoglutarate aminotransferase | 2-Oxoglutarate + L-histidinol-phosphate <-> imidazole acetol-phosphate + L-Glutamate | cytosol | 2.6.1.9 | SNV46441.1 and SNV37829.1 | -
5-Formiminotetrahydrofolate:L-glutamate N-formiminotransferase | L-Glutamate + 5-Formiminotetrahydrofolate <-> Tetrahydrofolate + N-Formimino-L-glutamate | cytosol | 2.1.2.5 | SNV28357.1 or SNV28357.1 | -
1-(5-phospho-D-ribosyl)-ATP:diphosphate phospho-alpha-D-ribosyl-transferase | ATP + PRPP -> Phosphoribosyl-ATP + PPi + H+ | cytosol | 2.4.2.17 | SNV37846.1 | -
Phosphoribosyl-ATP pyrophosphohydrolase | H2O + Phosphoribosyl-ATP -> PPi + 2 H+ + Phosphoribosyl-AMP | cytosol | 3.6.1.31 | SNV37791.1 | -
1-(5-phospho-D-ribosyl)-AMP 1,6-hydrolase | Phosphoribosyl-AMP + H2O <-> phosphoribosylformiminoaicar-phosphate | cytosol | 3.5.4.19 | SNV37791.1 | -
N-(5'-Phospho-D-ribosylformimino)-5-amino-1- (5''-phospho-D-ribosyl)-4-imidazolecarboxamide ketol-isomerase | H+ + phosphoribosylformiminoaicar-phosphate <-> phosphoribulosylformimino-AICAR-phosphate | cytosol | 5.3.1.16 | SNV37808.1 | -
Imidazole-glycerol-3-phosphate synthase | L-Glutamine + phosphoribulosylformimino-AICAR-phosphate -> D-erythro-imidazol-glycerol-phosphate + AICAR + L-Glutamate + 2 H+ | cytosol | 2.4.2.-, 4.1.3.-, 4.3.2.10 | SNV37816.1 or SNV37799.1 | -
D-erythro-1-(Imidazol-4-yl)glycerol 3-phosphate hydro-lyase | D-erythro-imidazol-glycerol-phosphate -> H2O + imidazole acetol-phosphate | cytosol | 4.2.1.19 | SNV37823.1 | -
L-Histidinol-phosphate phosphohydrolase | H2O + L-histidinol-phosphate -> L-Histidinol + Phosphate | cytosol | 3.1.3.15 | SNV37823.1 | -
L-Histidinol:NAD+ oxidoreductase | NAD + L-Histidinol <-> L-Histidinal + NADH + H+ | cytosol | 1.1.1.23 | SNV37837.1 | -
L-Histidinal:NAD+ oxidoreductase | H2O + NAD + L-Histidinal -> NADH + 2 H+ + L-Histidine | cytosol | 1.1.1.23 | SNV37837.1 | -
L-histidine ammonia-lyase (urocanate-forming) | L-Histidine -> Urocanate + NH3 | cytosol | 4.3.1.3 | SNV36176.1 | -
4,5-Dihydro-4-oxo-5-imidazolepropanoate hydro-lyase | H+ + 4-Imidazolone-5-propanoate <-> H2O + Urocanate | cytosol | 4.2.1.49 | SNV26542.1 | -
4-imidazolone-5-propanoate amidohydrolase | 4-Imidazolone-5-propanoate + H2O + H+ -> N-Formimino-L-glutamate | cytosol | 3.5.2.7 | SNV28350.1 | -

Genes: SNV46441.1, SNV37829.1, SNV36176.1, SNV37846.1, SNV37823.1, SNV37837.1, SNV37791.1, SNV37808.1, SNV28350.1, SNV37816.1, SNV37799.1, SNV26542.1, SNV28357.1

Subsystem: Histidine metabolism